# Acarbose and validamycin biosynthesis - Janthinobacterium sp. Marseille
KEGG pathway mms00525
Organism: Janthinobacterium sp. Marseille (Prokaryotes > Bacteria > Betaproteobacteria > Janthinobacterium)
Projected from a reference pathway through KEGG orthologs, so not all of it need apply to this organism.
Only part of this genome's gene assignments is listed here.
Class: Metabolism > Biosynthesis of other secondary metabolites

## Reactions
  D-Glucose 1-phosphate => dTDP-glucose. dTTP + D-Glucose 1-phosphate <=> Diphosphate + dTDP-glucose (R02328, EC 2.7.7.24). Catalysed by glucose-1-phosphate thymidylyltransferase: rfbA (mma_2252).
  dTDP-glucose => dTDP-4-oxo-6-deoxy-D-glucose. dTDP-glucose <=> dTDP-4-oxo-6-deoxy-D-glucose + H2O (R06513, EC 4.2.1.46). Catalysed by dTDP-glucose 4,6-dehydratase: rfbB (mma_2253).
